Pyrimidine metabolism in Pantoea sp. (strain At-9b)
Subsystem of Path2Models BMID000000141128, a genome-scale metabolic model of Pantoea sp. (strain At-9b). It holds 88 reactions and 99 genes.
The model assigns no subsystems; reactions are grouped by the KEGG pathway of their KEGG reaction, so a group may be only a fragment of its pathway. Arrows are two-way because the pipeline did not curate directions.

1. ATP:UMP phosphotransferase (MNXR56029_i), EC 2.7.4.14, 2.7.4.22, 2.7.4.25, 2.7.4.4
   UDP + ADP <=> ATP + UMP(2-)  (intracellular)
   Genes: Pat9b_0751 or Pat9b_1328 or MetaCyc_GI0L_777_MONOMER or MetaCyc_GI0L_1374_MONOMER

2. UMP:diphosphate phospho-alpha-D-ribosyltransferase (MNXR56037_i), EC 2.4.2.9
   uracil + 5-phosphoribosyl diphosphate <=> diphosphate(3-) + UMP(2-)  (intracellular)
   Genes: Pat9b_2897 or MetaCyc_GI0L_2966_MONOMER

3. Orotidine-5'-phosphate:diphosphate phospho-alpha-D-ribosyl-transferase (MNXR55810_i), EC 2.4.2.10
   orotate + 5-phosphoribosyl diphosphate <=> diphosphate(3-) + orotidine 5'-phosphate(3-)  (intracellular)
   Genes: Pat9b_3913 or MetaCyc_GI0L_4015_MONOMER

4. orotidine-5'-phosphate carboxy-lyase (UMP-forming) (MNXR3967_i), EC 4.1.1.23
   H(+) + orotidine 5'-phosphate(3-) <=> CO(2) + UMP(2-)  (intracellular)
   Genes: Pat9b_2069 or MetaCyc_GI0L_1935_MONOMER or MetaCyc_GI0L_2123_MONOMER

5. N-Carbamoyl-beta-alanine amidohydrolase (MNXR5290_i), EC 3.5.1.6
   2 H(+) + H2O + N-carbamoyl-beta-alaninate <=> CO(2) + beta-alanine zwitterion + NH4(+)  (intracellular)

6. CTP aminohydrolase (MNXR1476_i), EC 3.5.4.13
   H(+) + H2O + CTP(3-) <=> UTP (3-) + NH4(+)  (intracellular)
   Genes: Pat9b_2599

7. UTP:ammonia ligase (ADP-forming) (MNXR1317_i), EC 6.3.4.2
   2 H(+) + CTP(3-) + ADP + phosphate <=> UTP (3-) + NH4(+) + ATP  (intracellular)
   Genes: Pat9b_3093

8. Cytidine aminohydrolase (MNXR1374_i), EC 3.5.4.5
   H(+) + H2O + cytidine <=> NH4(+) + uridine  (intracellular)
   Genes: Pat9b_2633 or MetaCyc_GI0L_2694_MONOMER

9. Cytosine aminohydrolase (MNXR1306_i), EC 3.5.4.1
   H(+) + H2O + cytosine <=> NH4(+) + uracil  (intracellular)
   Genes: Pat9b_1029 or Pat9b_3678 or MetaCyc_GI0L_432_MONOMER or MetaCyc_GI0L_3773_MONOMER

10. dCTP aminohydrolase (MNXR1475_i), EC 3.5.4.13, 3.5.4.14
   H(+) + H2O + dCTP(3-) <=> NH4(+) + dUTP(3-)  (intracellular)
   Genes: Pat9b_2599 or MetaCyc_GI0L_2660_MONOMER

11. dUTP:uridine 5'-phosphotransferase (MNXR59355_i), EC 2.7.1.48
   2 H(+) + dUDP + UMP(2-) <=> uridine + dUTP(3-)  (intracellular)
   Genes: Pat9b_2600

12. dUTP:cytidine 5'-phosphotransferase (MNXR59360_i), EC 2.7.1.48
   2 H(+) + CMP + dUDP <=> cytidine + dUTP(3-)  (intracellular)
   Genes: Pat9b_2600

13. ATP:cytidine 5'-phosphotransferase (MNXR1376_i), EC 2.7.1.-, 2.7.1.48, 2.7.1.76
   H(+) + CMP + ADP <=> ATP + cytidine  (intracellular)
   Genes: Pat9b_2600

14. UTP:cytidine 5'-phosphotransferase (MNXR59163_i), EC 2.7.1.48
   2 H(+) + UDP + CMP <=> UTP (3-) + cytidine  (intracellular)
   Genes: Pat9b_2600

15. GTP:cytidine 5'-phosphotransferase (MNXR55181_i), EC 2.7.1.-, 2.7.1.48
   H(+) + cytidine + GTP <=> H(+) + GDP(2-) + CMP  (intracellular)
   Genes: Pat9b_2600

16. GTP:uridine 5'-phosphotransferase (MNXR56043_i), EC 2.7.1.48
   H(+) + uridine + GTP <=> H(+) + GDP(2-) + UMP(2-)  (intracellular)
   Genes: Pat9b_2600 or MetaCyc_GI0L_2661_MONOMER

17. ATP:uridine 5'-phosphotransferase (MNXR5306_i), EC 2.7.1.48
   H(+) + ADP + UMP(2-) <=> uridine + ATP  (intracellular)
   Genes: Pat9b_2600 or MetaCyc_GI0L_2661_MONOMER

18. UTP:uridine 5'-phosphotransferase (MNXR59210_i), EC 2.7.1.48
   2 H(+) + UDP + UMP(2-) <=> UTP (3-) + uridine  (intracellular)
   Genes: Pat9b_2600

19. ITP:uridine 5'-phosphotransferase (MNXR56044_i), EC 2.7.1.48
   2 H(+) + UMP(2-) + IDP <=> uridine + ITP(3-)  (intracellular)
   Genes: Pat9b_2600

20. ITP:cytidine 5'-phosphotransferase (MNXR59209_i), EC 2.7.1.48
   2 H(+) + CMP + IDP <=> cytidine + ITP(3-)  (intracellular)
   Genes: Pat9b_2600

21. dATP:cytidine 5'-phosphotransferase (MNXR59265_i), EC 2.7.1.48
   H(+) + CMP + dADP <=> dATP + cytidine  (intracellular)
   Genes: Pat9b_2600

22. dGTP:cytidine 5'-phosphotransferase (MNXR59318_i), EC 2.7.1.48
   2 H(+) + CMP + dGDP <=> cytidine + dGTP(3-)  (intracellular)
   Genes: Pat9b_2600

23. dTTP:cytidine 5'-phosphotransferase (MNXR59319_i), EC 2.7.1.48
   2 H(+) + dTDP + CMP <=> cytidine + dTTP(3-)  (intracellular)
   Genes: Pat9b_2600

24. dCTP:cytidine 5'-phosphotransferase (MNXR59359_i), EC 2.7.1.48
   2 H(+) + CMP + dCDP <=> cytidine + dCTP(3-)  (intracellular)
   Genes: Pat9b_2600

25. Cytidine-5'-monophosphate phosphohydrolase (MNXR3877_i), EC 3.1.3.1, 3.1.3.2, 3.1.3.5
   H2O + CMP <=> cytidine + phosphate  (intracellular)
   Genes: Pat9b_0580 or Pat9b_0990 or Pat9b_1731 or Pat9b_2735 or Pat9b_3074

26. dCTP:uridine 5'-phosphotransferase (MNXR59354_i), EC 2.7.1.48
   2 H(+) + dCDP + UMP(2-) <=> uridine + dCTP(3-)  (intracellular)
   Genes: Pat9b_2600

27. 2'-Deoxyuridine 5'-triphosphate:oxydized-thioredoxin 2'-oxidoreductase (MNXR4649_i), EC 1.17.4.2
   thioredoxin + CTP(3-) <=> thioredoxin disulfide + H2O + dCTP(3-)  (intracellular)
   Genes: Pat9b_0526

28. ATP:dCDP phosphotransferase (MNXR55764_i), EC 2.7.4.6
   H(+) + ATP + dCDP <=> dCTP(3-) + ADP  (intracellular)
   Genes: Pat9b_2933 or MetaCyc_GI0L_3002_MONOMER

29. Deoxycytidine triphosphate:DNA deoxynucleotidyltransferase (DNA-directed) (MNXR14584_i), EC 2.7.7.7
   diphosphate(3-) + DNA <=> dCTP(3-) + DNA  (intracellular)
   Genes: Pat9b_0002 or Pat9b_0536 or Pat9b_0578 or Pat9b_0765 or Pat9b_0789 or Pat9b_0978 or Pat9b_1070 or Pat9b_1488 or Pat9b_2159 or Pat9b_2288 or Pat9b_3948

30. deoxythymidine triphosphate:DNA deoxynucleotidyltransferase (DNA-directed) (MNXR14585_i), EC 2.7.7.7
   diphosphate(3-) + DNA <=> dTTP(3-) + DNA  (intracellular)
   Genes: Pat9b_0002 or Pat9b_0536 or Pat9b_0578 or Pat9b_0765 or Pat9b_0789 or Pat9b_0978 or Pat9b_1070 or Pat9b_1488 or Pat9b_2159 or Pat9b_2288 or Pat9b_3948

31. dTTP:uridine 5'-phosphotransferase (MNXR59320_i), EC 2.7.1.48
   2 H(+) + dTDP + UMP(2-) <=> uridine + dTTP(3-)  (intracellular)
   Genes: Pat9b_2600

32. ATP:dTDP phosphotransferase (MNXR55761_i), EC 2.7.4.6
   H(+) + dTDP + ATP <=> dTTP(3-) + ADP  (intracellular)
   Genes: Pat9b_2933 or MetaCyc_GI0L_3002_MONOMER

33. dATP:uridine 5'-phosphotransferase (MNXR59266_i), EC 2.7.1.48
   H(+) + dADP + UMP(2-) <=> dATP + uridine  (intracellular)
   Genes: Pat9b_2600

34. dGTP:uridine 5'-phosphotransferase (MNXR59295_i), EC 2.7.1.48
   2 H(+) + dGDP + UMP(2-) <=> uridine + dGTP(3-)  (intracellular)
   Genes: Pat9b_2600

35. Uridine 5'-monophosphate phosphohydrolase (MNXR3875_i), EC 3.1.3.1, 3.1.3.2, 3.1.3.25, 3.1.3.31, 3.1.3.5, 3.1.4.16
   H2O + UMP(2-) <=> uridine + phosphate  (intracellular)
   Genes: Pat9b_0580 or Pat9b_0990 or Pat9b_1731 or Pat9b_2735 or Pat9b_3074

36. Uridine:phosphate alpha-D-ribosyltransferase (MNXR4548_i), EC 2.4.2.2, 2.4.2.3
   uridine + phosphate <=> uracil + alpha-D-ribose 1-phosphate(2-)  (intracellular)
   Genes: Pat9b_0179 or MetaCyc_GI0L_185_MONOMER

37. deoxyuridine:orthophosphate 2-deoxy-D-ribosyltransferase (MNXR1813_i), EC 2.4.2.1, 2.4.2.2, 2.4.2.23, 2.4.2.4
   2'-deoxyuridine + phosphate <=> uracil + 2-deoxy-alpha-D-ribose 1-phosphate(2-)  (intracellular)
   Genes: Pat9b_3323 or Pat9b_3325 or MetaCyc_GI0L_3409_MONOMER

38. thymidine:phosphate deoxy-alpha-D-ribosyltransferase (MNXR5093_i), EC 2.4.2.2, 2.4.2.4
   thymidine + phosphate <=> thymine + 2-deoxy-alpha-D-ribose 1-phosphate(2-)  (intracellular)
   Genes: Pat9b_3325 or MetaCyc_GI0L_3409_MONOMER

39. 5-Methylcytosine aminohydrolase (MNXR9867_i), EC 3.5.4.1
   H(+) + H2O + 5-methylcytosine <=> NH4(+) + thymine  (intracellular)
   Genes: Pat9b_1029 or Pat9b_3678

40. Deoxycytidine aminohydrolase (MNXR1478_i), EC 3.5.4.14, 3.5.4.5
   H(+) + H2O + 2'-deoxycytidine <=> NH4(+) + 2'-deoxyuridine  (intracellular)
   Genes: Pat9b_2633 or MetaCyc_GI0L_2694_MONOMER

41. ATP:deoxyuridine 5'-phosphotransferase (MNXR1812_i), EC 2.7.1.21, 2.7.1.76
   H(+) + dUMP + ADP <=> ATP + 2'-deoxyuridine  (intracellular)
   Genes: Pat9b_2179 or MetaCyc_GI0L_2234_MONOMER

42. R09983 (MNXR19160_i), EC 3.5.1.-
   H(+) + H2O + (Z)-3-aminoacrylate <=> NH4(+) + 3-oxopropanoate  (intracellular)
   Genes: Pat9b_1392

43. 3-hydroxypropionate:NADP+ oxidoreductase (MNXR8993_i), EC 1.1.1.-, 1.1.1.298
   H(+) + 3-oxopropanoate + NADPH <=> NADP(+) + 3-hydroxypropanoate  (intracellular)
   Genes: Pat9b_1963 or Pat9b_3994

44. NADPH:oxidized-thioredoxin oxidoreductase (MNXR5117_i), EC 1.6.4.5, 1.8.1.9
   H(+) + thioredoxin disulfide + NADPH <=> thioredoxin + NADP(+)  (intracellular)
   Genes: Pat9b_1315 or MetaCyc_GI0L_1361_MONOMER

45. 5,6-Dihydrouracil:NADP+ oxidoreductase (MNXR1810_i), EC 1.3.1.1, 1.3.1.2
   H(+) + uracil + NADPH <=> NADP(+) + 5,6-dihydrouracil  (intracellular)

46. 5,6-Dihydrouracil amidohydrolase (MNXR1580_i), EC 3.5.2.2
   H2O + 5,6-dihydrouracil <=> H(+) + N-carbamoyl-beta-alaninate  (intracellular)
   Genes: Pat9b_1914 or Pat9b_4416 or MetaCyc_GI0L_5878_MONOMER or MetaCyc_GI0L_1968_MONOMER

47. 5,6-Dihydrothymine:NADP+ oxidoreductase (MNXR1811_i), EC 1.3.1.2
   H(+) + thymine + NADPH <=> NADP(+) + 5,6-dihydrothymine  (intracellular)

48. 5,6-Dihydrothymine amidohydrolase (MNXR55230_i), EC 3.5.2.2
   H2O + 5,6-dihydrothymine <=> H(+) + 3-ureido-isobutyrate  (intracellular)
   Genes: Pat9b_1914 or Pat9b_4416 or MetaCyc_GI0L_5878_MONOMER or MetaCyc_GI0L_1968_MONOMER

49. 2'-Deoxyuridine 5'-diphosphate:oxidized-thioredoxin 2'-oxidoreductase (MNXR55892_i), EC 1.17.4.1
   thioredoxin + UDP <=> thioredoxin disulfide + H2O + dUDP  (intracellular)
   Genes: Pat9b_2710 or Pat9b_2711 or Pat9b_3024 or Pat9b_3025 or MetaCyc_GI0L_2773_MONOMER or MetaCyc_GI0L_3095_MONOMER

50. ATP:dUDP phosphotransferase (MNXR55763_i), EC 2.7.4.6
   H(+) + ATP + dUDP <=> dUTP(3-) + ADP  (intracellular)
   Genes: Pat9b_2933

51. 2'-Deoxyuridine 5'-triphosphate:oxydized-thioredoxin 2'-oxidoreductase (MNXR4651_i), EC 1.17.4.2
   thioredoxin disulfide + H2O + dUTP(3-) <=> UTP (3-) + thioredoxin  (intracellular)
   Genes: Pat9b_0526

52. 2'-Deoxycytidine diphosphate:oxidized-thioredoxin 2'-oxidoreductase (MNXR55890_i), EC 1.17.4.1
   thioredoxin + CDP <=> thioredoxin disulfide + H2O + dCDP  (intracellular)
   Genes: Pat9b_2710 or Pat9b_2711 or Pat9b_3024 or Pat9b_3025 or MetaCyc_GI0L_2772_MONOMER or MetaCyc_GI0L_3094_MONOMER

53. ATP:dCMP phosphotransferase (MNXR55188_i), EC 2.7.4.14, 2.7.4.25, 2.7.4.-
   dCDP + ADP <=> dCMP(2-) + ATP  (intracellular)
   Genes: Pat9b_1328 or MetaCyc_GI0L_1374_MONOMER

54. 2'-Deoxycytidine 5'-monophosphate phosphohydrolase (MNXR3876_i), EC 3.1.3.-, 3.1.3.5
   H2O + dCMP(2-) <=> 2'-deoxycytidine + phosphate  (intracellular)
   Genes: Pat9b_0580 or Pat9b_0990 or Pat9b_1731 or Pat9b_2735 or Pat9b_3074

55. dCDP nucleotidohydrolase (MNXR55753_i), EC 3.6.1.12, 3.6.1.15, 3.6.1.19, 3.6.1.6, 3.6.1.9
   H2O + dCDP <=> H(+) + dCMP(2-) + phosphate  (intracellular)
   Genes: Pat9b_1328

56. UTP:RNA uridylyltransferase (MNXR59158_i), EC 2.7.7.48, 2.7.7.52, 2.7.7.6
   diphosphate(3-) + A 3'-phosphopolynucleotide <=> UTP (3-) + A 3'-phosphopolynucleotide  (intracellular)
   Genes: Pat9b_0210 or Pat9b_0211 or Pat9b_3617 or Pat9b_3928

57. polyribonucleotide:phosphate uridylyltransferase (MNXR59153_i), EC 2.7.7.8
   UDP + A 3'-phosphopolynucleotide <=> A 3'-phosphopolynucleotide + phosphate  (intracellular)
   Genes: Pat9b_0512

58. CTP:RNA cytidylyltransferase (DNA-directed) (MNXR59157_i), EC 2.7.7.48, 2.7.7.6
   A 3'-phosphopolynucleotide + CTP(3-) <=> diphosphate(3-) + A 3'-phosphopolynucleotide  (intracellular)
   Genes: Pat9b_0210 or Pat9b_0211 or Pat9b_3617 or Pat9b_3928

59. polyribonucleotide:phosphate cytidylyltransferase (MNXR59155_i), EC 2.7.7.8
   CDP + A 3'-phosphopolynucleotide <=> A 3'-phosphopolynucleotide + phosphate  (intracellular)
   Genes: Pat9b_0512

60. dUTP nucleotidohydrolase (MNXR1816_i), EC 3.6.1.19, 3.6.1.23
   H2O + dUTP(3-) <=> H(+) + diphosphate(3-) + dUMP  (intracellular)
   Genes: Pat9b_3911 or Pat9b_3226 or MetaCyc_GI0L_4013_MONOMER

61. ATP:dUMP phosphotransferase (MNXR56041_i), EC 2.7.4.14, 2.7.4.22, 2.7.4.25, 2.7.4.4, 2.7.4.9, 2.7.4.-
   dUDP + ADP <=> dUMP + ATP  (intracellular)
   Genes: Pat9b_1487

62. 5,10-Methylenetetrahydrofolate:dUMP C-methyltransferase (MNXR5095_i), EC 2.1.1.45
   (6R)-5,10-methylenetetrahydrofolate + dUMP <=> dTMP + dihydrofolate(2-)  (intracellular)
   Genes: Pat9b_3131 or MetaCyc_GI0L_3212_MONOMER

63. ATP:dTMP phosphotransferase (MNXR55303_i), EC 2.7.4.12, 2.7.4.9
   dTDP + ADP <=> dTMP + ATP  (intracellular)
   Genes: Pat9b_1487 or MetaCyc_GI0L_1538_MONOMER

64. Thymidylate 5'-phosphohydrolase (MNXR3878_i), EC 3.1.3.35, 3.1.3.5
   H2O + dTMP <=> thymidine + phosphate  (intracellular)
   Genes: Pat9b_0580 or Pat9b_0990 or Pat9b_1731 or Pat9b_2735 or Pat9b_3074

65. ATP:thymidine 5'-phosphotransferase (MNXR5091_i), EC 2.7.1.21
   H(+) + dTMP + ADP <=> ATP + thymidine  (intracellular)
   Genes: Pat9b_2179 or MetaCyc_GI0L_2234_MONOMER

66. Uridine triphosphate pyrophosphohydrolase (MNXR3903_i), EC 3.1.3.31, 3.1.4.1, 3.6.1.19, 3.6.1.23, 3.6.1.8, 3.6.1.9
   H(+) + diphosphate(3-) + UMP(2-) <=> UTP (3-) + H2O  (intracellular)
   Genes: Pat9b_3094 or Pat9b_3226

67. ATP:UDP phosphotransferase (MNXR55759_i), EC 2.7.4.6
   H(+) + UDP + ATP <=> UTP (3-) + ADP  (intracellular)
   Genes: Pat9b_2933 or MetaCyc_GI0L_3002_MONOMER

68. UTP:L-glutamine amido-ligase (ADP-forming) (MNXR32700_i), EC 6.3.4.2
   2 H(+) + CTP(3-) + ADP + L-glutamate + phosphate <=> UTP (3-) + H2O + ATP + L-glutamine zwitterion  (intracellular)
   Genes: Pat9b_3093 or MetaCyc_GI0L_4536_MONOMER or MetaCyc_GI0L_1784_MONOMER or MetaCyc_GI0L_3172_MONOMER

69. hydrogen-carbonate:L-glutamine amido-ligase (ADP-forming, carbamate-phosphorylating) (MNXR33037_i), EC 6.3.5.5
   H2O + 2 ATP + L-glutamine zwitterion + bicarbonate <=> 2 H(+) + carbamoyl phosphate(2-) + 2 ADP + L-glutamate + phosphate  (intracellular)
   Genes: Pat9b_0627 or Pat9b_0628 or MetaCyc_GI0L_653_MONOMER or MetaCyc_GI0L_654_MONOMER

70. carbamoyl-phosphate:L-aspartate carbamoyltransferase (MNXR856_i), EC 2.1.3.2
   H(+) + N-carbamoyl-L-aspartate(2-) + phosphate <=> carbamoyl phosphate(2-) + L-aspartate(1-)  (intracellular)
   Genes: Pat9b_0529 or Pat9b_0530 or MetaCyc_GI0L_551_MONOMER or MetaCyc_GI0L_552_MONOMER

71. UTP phosphohydrolase (MNXR55756_i), EC 3.1.3.31, 3.1.3.8, 3.6.1.15, 3.6.1.28, 3.6.1.3, 3.6.1.39, 3.6.1.5, 3.6.1.6, 3.6.1.9, 3.6.3.44, 3.6.4.1, 3.6.4.12, 3.6.4.13, 3.6.4.2, 3.6.4.8, 3.6.4.9
   H(+) + H(+) + UDP + phosphate <=> UTP (3-) + H2O  (intracellular)

72. CTP diphosphohydrolase (diphosphate-forming) (MNXR3899_i), EC 3.6.1.-, 3.6.1.19, 3.6.1.8
   H2O + CTP(3-) <=> H(+) + diphosphate(3-) + CMP  (intracellular)
   Genes: Pat9b_3094

73. uracil,FMNH2:oxygen oxidoreductase (uracil hydroxylating, ring-opening) (MNXR61268_i), EC 1.14.99.46
   H(+) + (Z)-3-ureidoacrylate peracid + flavin mononucleotide <=> uracil + FMNH2 + dioxygen  (intracellular)
   Genes: Pat9b_1391 or Pat9b_1395

74. UDP-glucose glucophosphohydrolase (MNXR39729_i), EC 3.6.1.45, 3.6.1.8, 3.6.1.9
   H2O + UDP-D-glucose(2-) <=> 2 H(+) + UMP(2-) + alpha-D-glucose 1-phosphate(2-)  (intracellular)
   Genes: Pat9b_3094

75. UDP phosphohydrolase (MNXR55754_i), EC 3.1.3.31, 3.6.1.15, 3.6.1.22, 3.6.1.42, 3.6.1.5, 3.6.1.6, 3.6.1.9, 3.6.4.9
   UDP + H2O <=> H(+) + UMP(2-) + phosphate  (intracellular)

76. (S)-dihydroorotate:fumarate oxidoreductase (MNXR9364_i), EC 1.3.98.1
   orotate + succinate(2-) <=> (S)-dihydroorotate + fumarate(2-)  (intracellular)
   Genes: Pat9b_1358 or MetaCyc_GI0L_1404_MONOMER

77. (S)-dihydroorotate amidohydrolase (MNXR1576_i), EC 3.5.2.3
   H2O + (S)-dihydroorotate <=> H(+) + N-carbamoyl-L-aspartate(2-)  (intracellular)
   Genes: Pat9b_1452 or Pat9b_3514 or MetaCyc_GI0L_1503_MONOMER

78. (S)-dihydroorotate:quinone oxidoreductase (MNXR59294_i), EC 1.3.5.2
   orotate + a quinol <=> a quinone + (S)-dihydroorotate  (intracellular)
   Genes: Pat9b_1358

79. (S)-dihydroorotate:NAD+ oxidoreductase (MNXR5700_i), EC 1.3.1.14, 1.3.3.2, 1.3.99.11
   H(+) + NADH(2-) + orotate <=> (S)-dihydroorotate + NAD(+)  (intracellular)
   Genes: Pat9b_1358

80. 2',3'-Cyclic UMP 3'-nucleotidohydrolase (MNXR34_i), EC 3.1.4.16
   H2O + 2',3'-cyclic UMP <=> H(+) + 3'-UMP  (intracellular)
   Genes: Pat9b_3538

81. 2',3'-Cyclic CMP 3'-nucleotidohydrolase (MNXR35_i), EC 3.1.4.16
   H2O + 2',3'-cyclic CMP <=> H(+) + 3'-CMP  (intracellular)
   Genes: Pat9b_3538

82. (Z)-3-ureidoacrylate-peracid amidohydrolase (MNXR19130_i), EC 3.5.1.-, 3.5.1.110
   H2O + (Z)-3-ureidoacrylate peracid <=> H(+) + (Z)-3-aminoperacrylic acid + carbamate  (intracellular)
   Genes: Pat9b_1394

83. R09982 (MNXR19159_i)
   (Z)-3-aminoperacrylic acid <=> (Z)-3-aminoacrylate  (intracellular)
   Genes: Pat9b_1393

84. Ureidoacrylate amidohydrolase (MNXR19157_i), EC 3.5.1.110
   H2O + (Z)-3-ureidoacrylate <=> H(+) + (Z)-3-aminoacrylate + carbamate  (intracellular)
   Genes: Pat9b_1394

85. ATP:CDP phosphotransferase (MNXR55760_i), EC 2.7.4.3, 2.7.4.6
   H(+) + CDP + ATP <=> CTP(3-) + ADP  (intracellular)
   Genes: Pat9b_2933 or MetaCyc_GI0L_3002_MONOMER

86. CTP phosphohydrolase (MNXR55788_i), EC 3.1.3.2, 3.1.3.8, 3.1.4.16, 3.1.4.37, 3.6.1.15, 3.6.1.28, 3.6.1.3, 3.6.1.5, 3.6.1.6, 3.6.1.9, 3.6.3.44, 3.6.4.1, 3.6.4.12, 3.6.4.13, 3.6.4.2, 3.6.4.8, 3.6.4.9
   H2O + CTP(3-) <=> H(+) + CDP + phosphate  (intracellular)

87. ATP:CMP phosphotransferase (MNXR55182_i), EC 2.7.4.14, 2.7.4.25, 2.7.4.3
   CDP + ADP <=> ATP + CMP  (intracellular)
   Genes: Pat9b_1328 or MetaCyc_GI0L_1374_MONOMER

88. CDP phosphohydrolase (MNXR59079_i), EC 3.1.3.2, 3.1.3.31, 3.1.4.16, 3.1.4.37, 3.6.1.15, 3.6.1.5, 3.6.1.6, 3.6.1.9, 3.6.4.9
   H2O + CDP <=> H(+) + CMP + phosphate  (intracellular)

Genes: Pat9b_2710, Pat9b_2711, Pat9b_3024, Pat9b_3025, MetaCyc_GI0L_2773_MONOMER, MetaCyc_GI0L_3095_MONOMER, Pat9b_0751, Pat9b_1328, MetaCyc_GI0L_777_MONOMER, MetaCyc_GI0L_1374_MONOMER, Pat9b_0627, Pat9b_0628, MetaCyc_GI0L_653_MONOMER, MetaCyc_GI0L_654_MONOMER, Pat9b_0529, Pat9b_0530, MetaCyc_GI0L_551_MONOMER, MetaCyc_GI0L_552_MONOMER, Pat9b_1452, Pat9b_3514, MetaCyc_GI0L_1503_MONOMER, Pat9b_1358, MetaCyc_GI0L_1404_MONOMER, Pat9b_3913, MetaCyc_GI0L_4015_MONOMER, Pat9b_0512, Pat9b_0210, Pat9b_0211, Pat9b_3617, Pat9b_3928, Pat9b_2933, MetaCyc_GI0L_3002_MONOMER, Pat9b_2599, Pat9b_3093, MetaCyc_GI0L_4536_MONOMER, MetaCyc_GI0L_1784_MONOMER, MetaCyc_GI0L_3172_MONOMER, Pat9b_2897, MetaCyc_GI0L_2966_MONOMER, Pat9b_2600, MetaCyc_GI0L_2661_MONOMER, Pat9b_0580, Pat9b_0990, Pat9b_1731, Pat9b_2735, Pat9b_3074, Pat9b_0179, MetaCyc_GI0L_185_MONOMER, Pat9b_1914, Pat9b_4416, MetaCyc_GI0L_5878_MONOMER, MetaCyc_GI0L_1968_MONOMER, Pat9b_2633, MetaCyc_GI0L_2694_MONOMER, Pat9b_1029, Pat9b_3678, MetaCyc_GI0L_432_MONOMER, MetaCyc_GI0L_3773_MONOMER, Pat9b_1315, MetaCyc_GI0L_1361_MONOMER, Pat9b_0526, MetaCyc_GI0L_2772_MONOMER, MetaCyc_GI0L_3094_MONOMER, MetaCyc_GI0L_2660_MONOMER, Pat9b_0002, Pat9b_0536, Pat9b_0578, Pat9b_0765, Pat9b_0789, Pat9b_0978, Pat9b_1070, Pat9b_1488, Pat9b_2159, Pat9b_2288, Pat9b_3948, Pat9b_3911, Pat9b_3226, MetaCyc_GI0L_4013_MONOMER, Pat9b_1487, Pat9b_2179, MetaCyc_GI0L_2234_MONOMER, Pat9b_3323, Pat9b_3325, MetaCyc_GI0L_3409_MONOMER, Pat9b_3131, MetaCyc_GI0L_3212_MONOMER, MetaCyc_GI0L_1538_MONOMER, Pat9b_2069, MetaCyc_GI0L_1935_MONOMER, MetaCyc_GI0L_2123_MONOMER, Pat9b_3094, Pat9b_3538, Pat9b_1391, Pat9b_1395, Pat9b_1394, Pat9b_1963, Pat9b_3994, Pat9b_1393, Pat9b_1392